Vitamin B6 metabolism in Bifidobacterium longum subsp. infantis (strain ATCC 15697 / DSM 20088 / JCM 1222 / NCTC 11817 / S12)
Subsystem of Path2Models BMID000000142641, a genome-scale metabolic model of Bifidobacterium longum subsp. infantis (strain ATCC 15697 / DSM 20088 / JCM 1222 / NCTC 11817 / S12). It holds 9 reactions and 5 genes.
The model assigns no subsystems; reactions are grouped by the KEGG pathway of their KEGG reaction, so a group may be only a fragment of its pathway. Arrows are two-way because the pipeline did not curate directions.

1. ATP:pyridoxal 5'-phosphotransferase, EC 2.7.1.35
   H(+) + pyridoxamine 5'-phosphate(1-) + ADP <=> ATP + pyridoxaminium(1+)  (intracellular)
   Genes: BLIJ_1757

2. pyridoxamine-5'-phosphate phosphohydrolase, EC 3.1.3.74
   H2O + pyridoxamine 5'-phosphate(1-) <=> pyridoxaminium(1+) + phosphate  (intracellular)
   Genes: BLIJ_1757

3. ATP:pyridoxine 5'-phosphotransferase, EC 2.7.1.-, 2.7.1.35
   H(+) + pyridoxine 5'-phosphate(2-) + ADP <=> ATP + pyridoxine  (intracellular)
   Genes: BLIJ_1757

4. pyridoxine-5'-phosphate phosphohydrolase, EC 3.1.3.74
   H2O + pyridoxine 5'-phosphate(2-) <=> pyridoxine + phosphate  (intracellular)
   Genes: BLIJ_1757

5. O-Phospho-4-hydroxy-L-threonine phospho-lyase (adding water), EC 4.2.3.1
   H2O + 4-(phosphonooxy)-L-threonine <=> 4-hydroxy-L-threonine + phosphate  (intracellular)
   Genes: BLIJ_1913

6. O-Phospho-4-hydroxy-L-threonine:2-oxoglutarate aminotransferase, EC 2.6.1.52
   2-oxoglutarate + 4-(phosphonooxy)-L-threonine <=> (R)-3-hydroxy-2-oxo-4-(phosphonatoooxy)butanoate + L-glutamate  (intracellular)
   Genes: BLIJ_2225

7. Pyridoxal 5-phosphate synthase, EC 4.3.3.6
   H(+) + pyridoxal 5'-phosphate + 3 H2O + L-glutamate + phosphate <=> D-ribulose 5-phosphate(2-) + L-glutamine zwitterion + D-glyceraldehyde 3-phosphate  (intracellular)
   Genes: BLIJ_2067 or BLIJ_2068

8. ATP:pyridoxal 5'-phosphotransferase, EC 2.7.1.35
   H(+) + pyridoxal 5'-phosphate + ADP <=> ATP + pyridoxal  (intracellular)
   Genes: BLIJ_1757

9. pyridoxal-5'-phosphate phosphohydrolase, EC 3.1.3.74
   pyridoxal + phosphate <=> pyridoxal 5'-phosphate + H2O  (intracellular)
   Genes: BLIJ_1757

Genes: BLIJ_2067, BLIJ_2068, BLIJ_1757, BLIJ_1913, BLIJ_2225